Riboflavin metabolism - Corynebacterium ulcerans 210931
KEGG pathway cuq00740
Organism: Corynebacterium ulcerans 210931 (Prokaryotes > Bacteria > Actinomycetota > Corynebacterium)
The steps and any description are KEGG's general ones. This genome's genes are matched to them by orthology.
Class: Metabolism > Metabolism of cofactors and vitamins

[Riboflavin biosynthesis, plants and bacteria, GTP => riboflavin/FMN/FAD (module M00125, partly present)]
Step 1: GTP => 2,5-Diamino-6-(5-phospho-D-ribosylamino)pyrimidin-4(3H)-one. GTP + 4 H2O <=> Formate + 2,5-Diamino-6-(5-phospho-D-ribosylamino)pyrimidin-4(3H)-one + 2 Orthophosphate (R00425, EC 3.5.4.25). Catalysed by 3,4-dihydroxy 2-butanone 4-phosphate synthase / GTP cyclohydrolase II: ribA (Cul210931_1179).
Step 2: 2,5-Diamino-6-(5-phospho-D-ribosylamino)pyrimidin-4(3H)-one => 5-Amino-6-(5'-phosphoribosylamino)uracil. 2,5-Diamino-6-(5-phospho-D-ribosylamino)pyrimidin-4(3H)-one + H2O <=> 5-Amino-6-(5'-phosphoribosylamino)uracil + Ammonia (R03459, EC 3.5.4.26). Catalysed by diaminohydroxyphosphoribosylaminopyrimidine deaminase / 5-amino-6-(5-phosphoribosylamino)uracil reductase: ribD (Cul210931_1181).
Step 3: 5-Amino-6-(5'-phosphoribosylamino)uracil => 5-Amino-6-(5'-phospho-D-ribitylamino)uracil. 5-Amino-6-(5'-phospho-D-ribitylamino)uracil + NADP+ <=> 5-Amino-6-(5'-phosphoribosylamino)uracil + NADPH + H+ (R03458, EC 1.1.1.193). Catalysed by diaminohydroxyphosphoribosylaminopyrimidine deaminase / 5-amino-6-(5-phosphoribosylamino)uracil reductase: ribD.
Step 4: 5-Amino-6-(5'-phospho-D-ribitylamino)uracil => 5-Amino-6-(1-D-ribitylamino)uracil. Reaction R07280. No gene is listed for this step.
Step 5: New starting compound: D-Ribulose 5-phosphate => L-3,4-Dihydroxybutan-2-one 4-phosphate. D-Ribulose 5-phosphate <=> L-3,4-Dihydroxybutan-2-one 4-phosphate + Formate (R07281, EC 4.1.99.12). Catalysed by 3,4-dihydroxy 2-butanone 4-phosphate synthase / GTP cyclohydrolase II: ribA.
Step 6: 5-Amino-6-(1-D-ribitylamino)uracil + L-3,4-Dihydroxybutan-2-one 4-phosphate => 6,7-Dimethyl-8-(D-ribityl)lumazine. 5-Amino-6-(1-D-ribitylamino)uracil + L-3,4-Dihydroxybutan-2-one 4-phosphate <=> 6,7-Dimethyl-8-(D-ribityl)lumazine + 2 H2O + Orthophosphate (R04457, EC 2.5.1.78). Catalysed by 6,7-dimethyl-8-ribityllumazine synthase: ribH (Cul210931_1178).
Step 7: 6,7-Dimethyl-8-(D-ribityl)lumazine => Riboflavin. 2 6,7-Dimethyl-8-(D-ribityl)lumazine <=> Riboflavin + 5-Amino-6-(1-D-ribitylamino)uracil (R00066, EC 2.5.1.9). Catalysed by riboflavin synthase: ribE (Cul210931_1180).
Step 8: Riboflavin => FMN. ATP + Riboflavin <=> ADP + FMN (R00549, EC 2.7.1.26). Catalysed by riboflavin kinase / FMN adenylyltransferase: ribF (Cul210931_1338).
Step 9: FMN => FAD. ATP + FMN <=> Diphosphate + FAD (R00161, EC 2.7.7.2). Catalysed by riboflavin kinase / FMN adenylyltransferase: ribF.

[Further reactions]
  FMN => Reduced FMN. Reduced FMN + NADP+ <=> FMN + NADPH + H+ (R05706, EC 1.5.1.38). Catalysed by FMN reductase: azoR (Cul210931_1304), Cul210931_1222.
